AGORA2 Salmonella enterica subsp enterica serovar Enteritidis str 648900 1 16: Zeatin biosynthesis
Organism: Salmonella enterica subsp enterica serovar Enteritidis str 648900 1 16
3 reactions and 3 genes.

- ATP + Dimethylallyl diphosphate + H+ <-> Isopentenyladenosine-5-triphosphate + Diphosphate in the cytosol. 2-Isopentenyl-diphosphate:ATP delta2-isopentenyltransferase, encoded by SEEE0116_RS46510 or WP_000764713.1.
- O-Acetyl-L-serine + trans-Zeatin <-> Acetate + H+ + Lupinate in the cytosol. O-Acetyl-L-serine acetate-lyase (adding N6-substituted adenine), encoded by WP_001109233.1.
- ADP + Dimethylallyl diphosphate + H+ <-> Isopnetenyladenosine-5-diphosphate + Diphosphate in the cytosol. 2-Isopentenyl-diphosphate:ADP delta2-isopentenyltransferase, encoded by SEEE0116_RS46510 or WP_000764713.1.